Alanine and aspartate metabolism in Enterococcus faecium HF50106
Subsystem of AGORA2 Enterococcus faecium HF50106, a genome-scale metabolic model of Enterococcus faecium HF50106, version 2.01. It holds 6 reactions and 8 genes.

1. Alanine Racemase, EC 5.1.1.1
   L-alanine <-> D-alanine  (cytosol)
   Genes: 1157482.3.191.peg

2. D-alanine--D-alanine ligase (EC 6.3.2.4)
   2 D-alanine + ATP -> ADP + D-Alanyl-D-alanine + H+ + phosphate  (cytosol)

3. Argininosuccinate Lyase, EC 4.3.2.1
   N(omega)-(L-Arginino)succinate <-> L-arginine + Fumarate  (cytosol)
   Genes: 1157482.3.1673_25.peg

4. Asparagine Synthase (Glutamine-Hydrolysing), EC 6.3.5.4
   L-aspartate + ATP + L-glutamine + H2O -> AMP + L-asparagine + L-glutamate + H+ + Diphosphate  (cytosol)
   Genes: 1157482.3.1147_11.peg

5. L-Asparagine Amidohydrolase / Cyanoamino Acid Metabolism / Nitrogen Metabolism Ec:3.5.1.1 Ec:3.5.1.38
   L-asparagine + H2O -> L-aspartate + Ammonium  (cytosol)
   Genes: 1157482.3.1835_15.peg

6. Aspartate Transaminase, EC 2.6.1.1
   2-Oxoglutarate + L-aspartate <-> L-glutamate + Oxaloacetate  (cytosol)
   Genes: 1157482.3.2144.peg or 1157482.3.2291.peg or 1157482.3.2494.peg or 1157482.3.725.peg

Genes: 1157482.3.191.peg, 1157482.3.1673_25.peg, 1157482.3.1147_11.peg, 1157482.3.2144.peg, 1157482.3.2291.peg, 1157482.3.2494.peg, 1157482.3.725.peg, 1157482.3.1835_15.peg